De Novo Triacylglycerol Biosynthesis TG(22:0/21:0/a-25:0) (PW163007)

Organism: Bos taurus
Category: Metabolic
Propagated by homology from PW037171

Description
A triglyceride (TG, triacylglycerol, TAG, or triacylglyceride) is an ester derived from glycerol and three fatty acids. Triglycerides are the main constituents of body fat in humans and other animals, as well as vegetable fat. They are also present in the blood to enable the bidirectional transference of adipose fat and blood glucose from the liver, and are a major component of human skin oils. (Wikipedia) De novo biosynthesis of triglycerides is also known as the phosphatidic acid pathway, and it is mainly associated with the liver and adipose tissue. All membrane-localized enzymes are coloured dark green in the image. First, dihydroxyacetone phosphate (or glycerone phosphate) from glycolysis is used by the cytosolic enzyme glycerol-3-phosphate dehydrogenase [NAD(+)] to synthesize sn-glycerol 3-phosphate. Second, the mitochondrial outer membrane enzyme glycerol-3-phosphate acyltransferase esterifies an acyl-group to the sn-1 position of sn-glycerol 3-phosphate to form 1-acyl-sn-glycerol 3-phosphate (lysophosphatidic acid or LPA). The next three steps are localized to the endoplasmic reticulum membrane. The enzyme 1-acyl-sn-glycerol-3-phosphate acyltransferase converts LPA into phosphatidic acid (1,2-diacyl-sn-glycerol 3-phosphate) by esterifying an acyl-group to the sn-2 position of the glycerol backbone. Next, magnesium-dependent phosphatidate phosphatase catalyzes the conversion of phosphatidic acid into diacylglycerol. Last, the enzyme diacylglycerol O-acyltransferase synthesizes triacylglycerol from diacylglycerol and a fatty acyl-CoA.

Reactions among these elements
1. Dihydroxyacetone phosphate + NADH => Glycerol 3-phosphate + NAD; catalyst: Glycerol-3-phosphate dehydrogenase [NAD(+)], cytoplasmic (GPD1)
2. Docosanoyl-CoA + Glycerol 3-phosphate => Coenzyme A + LysoPA(22:0/0:0); catalyst: Glycerol-3-phosphate acyltransferase (GNPAT)
3. LysoPA(22:0/0:0) + Heneicosanoyl-CoA => Coenzyme A + PA(22:0/21:0); catalyst: 1-Acyl-sn-glycerol-3-phosphate acyltransferase
4. PA(22:0/21:0) + Water => DG(22:0/21:0/0:0) + Phosphate; catalyst: Phosphatidate phosphatase
5. DG(22:0/21:0/0:0) + Anteisopentacosanoyl-CoA => TG(22:0/21:0/a-25:0) + Coenzyme A; catalyst: Diacylglycerol O-acyltransferase

Proteins
Glycerol-3-phosphate dehydrogenase [NAD(+)], cytoplasmic (GPD1, Q5EA88)

Metabolites
Anteisopentacosanoyl-CoA; Coenzyme A; DG(22:0/21:0/0:0); Dihydroxyacetone phosphate; Docosanoyl-CoA; Glycerol 3-phosphate; Heneicosanoyl-CoA; Hydrogen Ion; LysoPA(22:0/0:0); NAD; NADH; PA(22:0/21:0); Phosphate; TG(22:0/21:0/a-25:0); Water